One subsystem of Path2Models BMID000000141338, a genome-scale metabolic model of Croceibacter atlanticus (strain ATCC BAA-628 / HTCC2559 / KCTC 12090): 15 reactions and 20 genes.
The model assigns no subsystems; reactions are grouped by the KEGG pathway of their KEGG reaction, so a group may be only a fragment of its pathway. Arrows are two-way because the pipeline did not curate directions.

1. UDP-N-acetylmuramoyl-L-alanyl-D-glutamyl-meso-2,6-diaminoheptanedioate:D-alanyl-D-alanine ligase(ADP-forming), EC 6.3.2.10, 6.3.2.15
   H(+) + UDP-N-acetylmuramoyl-L-alanyl-D-glutamyl-6-carboxy-L-lysyl-D-alanyl-D-alanine + ADP + phosphate <-> UDP-N-acetylmuramoyl-L-alanyl-D-gamma-glutamyl-meso-2,6-diaminoheptanedioate(4-) + ATP + D-alanyl-D-alanine  (intracellular)
   Genes: CA2559_RS05510 [CA2559_05480] or MetaCyc_GHTE_1114_MONOMER

2. D-alanine:D-alanine ligase (ADP-forming), EC 6.3.2.4
   H(+) + D-alanyl-D-alanine + ADP + phosphate <-> 2 D-alanine zwitterion + ATP  (intracellular)
   Genes: CA2559_RS07910 [CA2559_07996] or MetaCyc_GHTE_1608_MONOMER

3. UDP-N-acetylmuramoyl-L-alanyl-D-glutamyl-L-lysine:alanyl-D-alanine ligase (ADP-forming), EC 6.3.2.10
   H(+) + ADP + UDP-N-acetyl-alpha-D-muramoyl-L-alanyl-gamma-D-glutamyl-L-lysyl-D-alanyl-D-alanine + phosphate <-> ATP + D-alanyl-D-alanine + UDP-N-acetylmuramoyl-L-alanyl-D-gamma-glutamyl-L-lysine(3-)  (intracellular)
   Genes: CA2559_RS05510 [CA2559_05480]

4. UDP-N-acetylmuramoyl-L-alanyl-D-glutamate:(L)-meso-2,6-diaminoheptanedioate gamma-ligase (ADP-forming), EC 6.3.2.13
   H(+) + UDP-N-acetylmuramoyl-L-alanyl-D-gamma-glutamyl-meso-2,6-diaminoheptanedioate(4-) + ADP + phosphate <-> ATP + meso-2,6-diaminopimelic acid dizwitterion + UDP-N-acetylmuramoyl-L-alanyl-D-glutamate(4-)  (intracellular)
   Genes: CA2559_RS06545 [CA2559_06540] or MetaCyc_GHTE_1114_MONOMER or MetaCyc_GHTE_1328_MONOMER

5. UDP-N-acetylmuramoyl-L-alanine:D-glutamate ligase(ADP-forming), EC 6.3.2.9
   H(+) + ADP + phosphate + UDP-N-acetylmuramoyl-L-alanyl-D-glutamate(4-) <-> UDP-N-acetylmuramoyl-L-alaninate(3-) + ATP + D-glutamate  (intracellular)
   Genes: murD [CA2559_06530] or MetaCyc_GHTE_1326_MONOMER

6. UDP-N-acetylmuramate:L-alanine ligase (ADP-forming), EC 6.3.2.8
   H(+) + UDP-N-acetylmuramoyl-L-alaninate(3-) + ADP + phosphate <-> ATP + L-alanine zwitterion + UDP-N-acetyl-alpha-D-muramate  (intracellular)
   Genes: murC [CA2559_06515] or MetaCyc_GHTE_1323_MONOMER

7. UDP-N-acetylmuramate:NADP+ oxidoreductase, EC 1.1.1.158
   H(+) + NADH(2-) + UDP-N-acetyl-3-O-(1-carboxylatovinyl)-alpha-D-glucosamine <-> UDP-N-acetyl-alpha-D-muramate + NAD(+)  (intracellular)
   Genes: murB [CA2559_07886]

8. UDP-N-acetylmuramate:NADP+ oxidoreductase, EC 1.1.1.158
   H(+) + UDP-N-acetyl-3-O-(1-carboxylatovinyl)-alpha-D-glucosamine + NADPH <-> NADP(+) + UDP-N-acetyl-alpha-D-muramate  (intracellular)
   Genes: murB [CA2559_07886] or MetaCyc_GHTE_1586_MONOMER

9. undecaprenyl-diphosphate phosphohydrolase, EC 3.6.1.27
   H2O + Undecaprenyl diphosphate <-> H(+) + ditrans,octacis-undecaprenyl phosphate + phosphate  (intracellular)
   Genes: CA2559_RS04565 [CA2559_04545]

10. UDPMurAc(oyl-L-Ala-D-gamma-Glu-L-Lys-D-Ala-D-Ala):undecaprenyl-phosphate phospho-N-acetylmuramoyl-pentapeptide-transferase, EC 2.7.8.13
   undecaprenyldiphosphonato-N-acetylmuramoyl-L-alanyl-D-gamma-glutamyl-L-lysyl-D-alanyl-D-alanine + UMP(2-) <-> UDP-N-acetyl-alpha-D-muramoyl-L-alanyl-gamma-D-glutamyl-L-lysyl-D-alanyl-D-alanine + ditrans,octacis-undecaprenyl phosphate  (intracellular)
   Genes: mraY [CA2559_06535]

11. UDP-N-acetylmuramoyl-L-alanyl-gamma-D-glutamyl-meso-2,6-diaminopimeloyl-D-alanyl-D-alanine:undecaprenyl-phosphate phospho-N-acetylmuramoyl-pentapeptide-transferase, EC 2.7.8.13
   UDP-N-acetylmuramoyl-L-alanyl-D-glutamyl-6-carboxy-L-lysyl-D-alanyl-D-alanine + ditrans,octacis-undecaprenyl phosphate <-> N-acetylmuramoyl-L-alanyl-D-glutamyl-meso-2,6-diaminopimelyl-D-alanyl-D-alanine-diphosphoundecaprenol + UMP(2-)  (intracellular)
   Genes: mraY [CA2559_06535] or MetaCyc_GHTE_1327_MONOMER

12. UDP-N-acetyl-D-glucosamine:undecaprenyl-diphospho-N-acetylmuramoyl-L-alanyl-gamma-D-glutamyl-meso-2,6-diaminopimeloyl-D-alanyl-D-alanine 4-beta-N-acetylglucosaminlytransferase, EC 2.4.1.227
   H(+) + N-acetylmuramoyl-L-alanyl-D-glutamyl-meso-2,6-diaminopimelyl-D-alanyl-D-alanine-diphosphoundecaprenyl-N-acetylglucosamine + UDP <-> N-acetylmuramoyl-L-alanyl-D-glutamyl-meso-2,6-diaminopimelyl-D-alanyl-D-alanine-diphosphoundecaprenol + UDP-N-acetyl-alpha-D-glucosamine(2-)  (intracellular)
   Genes: murG [CA2559_06520] or MetaCyc_GHTE_1324_MONOMER

13. Phosphoenolpyruvate:UDP-N-acetyl-D-glucosamine 1-carboxyvinyl-transferase, EC 2.5.1.7
   UDP-N-acetyl-alpha-D-glucosamine(2-) + phosphoenolpyruvate <-> UDP-N-acetyl-3-O-(1-carboxylatovinyl)-alpha-D-glucosamine + phosphate  (intracellular)
   Genes: murA [CA2559_09593] or MetaCyc_GHTE_1927_MONOMER

14. UDP-N-acetyl-D-glucosamine:N-acetyl-alpha-D-muramyl(oyl-L-Ala-gamma-D-Glu-L-Lys-D-Ala-D-Ala)-diphosphoundecaprenol 4-beta-N-acetylglucosaminlytransferase, EC 2.4.1.227
   H(+) + undecaprenyldiphosphonato-N-acetyl-(N-acetylglucosaminyl)muramoyl-L-alanyl-gamma-D-glutamyl-L-lysyl-D-alanyl-D-alanine + UDP <-> undecaprenyldiphosphonato-N-acetylmuramoyl-L-alanyl-D-gamma-glutamyl-L-lysyl-D-alanyl-D-alanine + UDP-N-acetyl-alpha-D-glucosamine(2-)  (intracellular)
   Genes: murG [CA2559_06520]

15. ATP:undecaprenol phosphotransferase, EC 2.7.1.66
   H(+) + ADP + ditrans,octacis-undecaprenyl phosphate <-> ATP + di-trans,poly-cis-undecaprenol  (intracellular)
   Genes: MetaCyc_GHTE_924_MONOMER

Genes: CA2559_RS05510, MetaCyc_GHTE_1114_MONOMER, CA2559_RS06545, MetaCyc_GHTE_1328_MONOMER, murC, MetaCyc_GHTE_1323_MONOMER, murD, MetaCyc_GHTE_1326_MONOMER, CA2559_RS07910, MetaCyc_GHTE_1608_MONOMER, murA, MetaCyc_GHTE_1927_MONOMER, murB, MetaCyc_GHTE_1586_MONOMER, CA2559_RS04565, murG, mraY, MetaCyc_GHTE_1327_MONOMER, MetaCyc_GHTE_1324_MONOMER, MetaCyc_GHTE_924_MONOMER

Subsystem: Peptidoglycan biosynthesis